peptidoglycan recycling I in an organism or community that the file does not name
Subsystem of akk_GCF_018847015.1 (Zhangjyfree/fast-mic-manuscript), a genome-scale metabolic model of an organism or community that the file does not name. It holds 9 reactions and 10 genes.

1. chitobiose N-acetylglucosaminohydrolase, EC 3.2.1.52
   H2O + Chitobiose → 2 N-Acetyl-D-glucosamine  (cytosol)
   Genes: NZ_CP072018_1_1198 or NZ_CP072018_1_1310 or NZ_CP072018_1_2166 or NZ_CP072018_1_2367 or NZ_CP072018_1_2368 or NZ_CP072018_1_2549 or NZ_CP072018_1_74 or NZ_CP072018_1_749 or NZ_CP072018_1_918

2. Phosphoenolpyruvate:UDP-N-acetyl-D-glucosamine 1-carboxyvinyl-transferase, EC 2.5.1.7
   Phosphoenolpyruvate + UDP-N-acetylglucosamine → Phosphate + UDP-N-acetylglucosamine enolpyruvate  (cytosol)
   Genes: NZ_CP072018_1_2293

3. beta-D-Galactosyl-1,4-beta-D-glucosylceramide N-acetylhexosaminohydrolase, EC 3.2.1.52
   H2O + GA2 → LacCer + N-Acetyl-D-chondrosamine  (cytosol)
   Genes: NZ_CP072018_1_1198 or NZ_CP072018_1_1310 or NZ_CP072018_1_2166 or NZ_CP072018_1_2367 or NZ_CP072018_1_2368 or NZ_CP072018_1_2549 or NZ_CP072018_1_74 or NZ_CP072018_1_749 or NZ_CP072018_1_918

4. Trihexosylceramide N-acetylhexosaminohydrolase, EC 3.2.1.52
   H2O + Globoside → N-Acetyl-D-chondrosamine + Trihexosylceramide  (cytosol)
   Genes: NZ_CP072018_1_1198 or NZ_CP072018_1_1310 or NZ_CP072018_1_2166 or NZ_CP072018_1_2367 or NZ_CP072018_1_2368 or NZ_CP072018_1_2549 or NZ_CP072018_1_74 or NZ_CP072018_1_749 or NZ_CP072018_1_918

5. N-Acetyl-D-galactosaminyl-(N-acetylneuraminyl)-D-galactosyl-D- glucosylceramide N-acetylhexosaminohydrolase, EC 3.2.1.52
   H2O + GM2 → N-Acetyl-D-chondrosamine + GM3  (cytosol)
   Genes: NZ_CP072018_1_1198 or NZ_CP072018_1_1310 or NZ_CP072018_1_2166 or NZ_CP072018_1_2367 or NZ_CP072018_1_2368 or NZ_CP072018_1_2549 or NZ_CP072018_1_74 or NZ_CP072018_1_749 or NZ_CP072018_1_918

6. chitobiose N-acetylglucosaminohydrolase, EC 3.2.1.52
   H2O + Chitobiose → 2 N-Acetyl-beta-D-glucosamine  (cytosol)
   Genes: NZ_CP072018_1_1198 or NZ_CP072018_1_1310 or NZ_CP072018_1_2166 or NZ_CP072018_1_2367 or NZ_CP072018_1_2368 or NZ_CP072018_1_2549 or NZ_CP072018_1_74 or NZ_CP072018_1_749 or NZ_CP072018_1_918

7. beta-D-Galactosyl-1,4-beta-D-glucosylceramide N-acetylhexosaminohydrolase, EC 3.2.1.52
   H2O + GA2 → LacCer + N-Acetyl-beta-D-galactosamine  (cytosol)
   Genes: NZ_CP072018_1_1198 or NZ_CP072018_1_1310 or NZ_CP072018_1_2166 or NZ_CP072018_1_2367 or NZ_CP072018_1_2368 or NZ_CP072018_1_2549 or NZ_CP072018_1_74 or NZ_CP072018_1_749 or NZ_CP072018_1_918

8. Trihexosylceramide N-acetylhexosaminohydrolase, EC 3.2.1.52
   H2O + Globoside → Trihexosylceramide + N-Acetyl-beta-D-galactosamine  (cytosol)
   Genes: NZ_CP072018_1_1198 or NZ_CP072018_1_1310 or NZ_CP072018_1_2166 or NZ_CP072018_1_2367 or NZ_CP072018_1_2368 or NZ_CP072018_1_2549 or NZ_CP072018_1_74 or NZ_CP072018_1_749 or NZ_CP072018_1_918

9. N-Acetyl-D-galactosaminyl-(N-acetylneuraminyl)-D-galactosyl-D- glucosylceramide N-acetylhexosaminohydrolase, EC 3.2.1.52
   H2O + GM2 → GM3 + N-Acetyl-beta-D-galactosamine  (cytosol)
   Genes: NZ_CP072018_1_1198 or NZ_CP072018_1_1310 or NZ_CP072018_1_2166 or NZ_CP072018_1_2367 or NZ_CP072018_1_2368 or NZ_CP072018_1_2549 or NZ_CP072018_1_74 or NZ_CP072018_1_749 or NZ_CP072018_1_918